# Sulfur metabolism - Francisella philomiragia GA01-2801
KEGG pathway fpj00920
Organism: Francisella philomiragia GA01-2801 (Prokaryotes > Bacteria > other Gammaproteobacteria > Francisella)
Projected from a reference pathway through KEGG orthologs, so not all of it need apply to this organism.
Class: Metabolism > Energy metabolism

## Cysteine biosynthesis, serine => cysteine (module M00021, complete in this genome)
(1) L-Serine => O-Acetyl-L-serine. L-Serine + Acetyl-CoA <=> O-Acetyl-L-serine + CoA (R00586, EC 2.3.1.30). Catalysed by serine O-acetyltransferase: LA02_215.
(2) O-Acetyl-L-serine + Hydrogen sulfide => L-Cysteine. O-Acetyl-L-serine + Hydrogen sulfide <=> L-Cysteine + Acetate (R00897, EC 2.5.1.47). Catalysed by cysteine synthase: cysK (LA02_213).

## Further reactions
- Sulfate <=> Adenylyl sulfate. ATP + Sulfate <=> Diphosphate + Adenylyl sulfate (R00529, EC 2.7.7.4). Catalysed by sulfate adenylyltransferase subunit 1: cysN (LA02_906); sulfate adenylyltransferase subunit 2: cysD (LA02_904).
- Adenylyl sulfate => 3'-Phosphoadenylyl sulfate. ATP + Adenylyl sulfate <=> ADP + 3'-Phosphoadenylyl sulfate (R00509, EC 2.7.1.25). Catalysed by adenylylsulfate kinase: cysC (LA02_908).
- Hydrogen sulfide => Polysulfide. n Hydrogen sulfide + n Quinone <=> Polysulfide + n Hydroquinone (R10152, EC 1.8.5.4). Catalysed by sulfide:quinone oxidoreductase: LA02_428.
- S-Sulfanylglutathione => Sulfite. S-Sulfanylglutathione + Oxygen + H2O <=> Glutathione + Sulfite (R08678, EC 1.13.11.18). Catalysed by sulfur dioxygenase: LA02_955.
- Thiosulfate => Sulfite. Thiosulfate + Cyanide ion <=> Sulfite + Thiocyanate (R01931, EC 2.8.1.1). Catalysed by thiosulfate/3-mercaptopyruvate sulfurtransferase: LA02_571.
- L-Homoserine => O-Succinyl-L-homoserine. Succinyl-CoA + L-Homoserine <=> CoA + O-Succinyl-L-homoserine (R01777, EC 2.3.1.46). Catalysed by homoserine O-succinyltransferase/O-acetyltransferase: LA02_1943.

## Modules complete in this genome
- Cysteine biosynthesis, serine => cysteine (M00021)
